Pathway: Citrate cycle (TCA cycle) - Bacteroides fragilis 638R
KEGG pathway bfg00020
Organism: Bacteroides fragilis 638R (Prokaryotes > Bacteria > Bacteroidota > Bacteroides)
The steps and any description are KEGG's general ones. This genome's genes are matched to them by orthology.
Class: Metabolism > Carbohydrate metabolism

The citrate cycle (TCA cycle, Krebs cycle) is an important aerobic pathway for the final steps of the oxidation of carbohydrates and fatty acids. The cycle starts with acetyl-CoA, the activated form of acetate, derived from glycolysis and pyruvate oxidation for carbohydrates and from beta oxidation of fatty acids. The two-carbon acetyl group in acetyl-CoA is transferred to the four-carbon compound of oxaloacetate to form the six-carbon compound of citrate. In a series of reactions two carbons in citrate are oxidized to CO2 and the reaction pathway supplies NADH for use in the oxidative phosphorylation and other metabolic processes. The pathway also supplies important precursor metabolites including 2-oxoglutarate. At the end of the cycle the remaining four-carbon part is transformed back to oxaloacetate. According to the genome sequence data, many organisms seem to lack genes for the full cycle, but contain genes for specific segments.

Citrate cycle (TCA cycle, Krebs cycle) (module M00009, complete in this genome):
(1) Acetyl-CoA + Oxaloacetate <=> Citrate. Citrate + CoA <=> Acetyl-CoA + H2O + Oxaloacetate (R00351, EC 2.3.3.1). Catalysed by citrate synthase: BF638R_3567.
(2) Citrate <=> Isocitrate. Citrate <=> cis-Aconitate + H2O (R01325, EC 4.2.1.3). Catalysed by aconitate hydratase: BF638R_3569. Then: Isocitrate <=> cis-Aconitate + H2O (R01900, EC 4.2.1.3). Catalysed by aconitate hydratase: BF638R_3569. Alternatively: Citrate <=> Isocitrate (R01324, EC 4.2.1.3). Catalysed by aconitate hydratase: BF638R_3569.
(3) Isocitrate => 2-Oxoglutarate. Isocitrate + NADP+ <=> Oxalosuccinate + NADPH + H+ (R01899, EC 1.1.1.42). Catalysed by isocitrate dehydrogenase: icd (BF638R_3568). Then: Oxalosuccinate <=> 2-Oxoglutarate + CO2 (R00268, EC 1.1.1.42). Catalysed by isocitrate dehydrogenase: icd. Alternatively: Isocitrate + NADP+ <=> 2-Oxoglutarate + CO2 + NADPH + H+ (R00267, EC 1.1.1.42). Catalysed by isocitrate dehydrogenase: icd.
(4) 2-Oxoglutarate + Enzyme N6-(lipoyl)lysine => [Dihydrolipoyllysine-residue succinyltransferase] S-succinyldihydrolipoyllysine. Reaction R00621 then R03316 or R01700. No gene is listed for this step.
(5) [Dihydrolipoyllysine-residue succinyltransferase] S-succinyldihydrolipoyllysine <=> Succinyl-CoA + Enzyme N6-(dihydrolipoyl)lysine. Succinyl-CoA + Enzyme N6-(dihydrolipoyl)lysine <=> CoA + [Dihydrolipoyllysine-residue succinyltransferase] S-succinyldihydrolipoyllysine (R02570, EC 2.3.1.61). Catalysed by 2-oxoglutarate dehydrogenase E2 component (dihydrolipoamide succinyltransferase): BF638R_1636.
(6) Enzyme N6-(dihydrolipoyl)lysine <=> Enzyme N6-(lipoyl)lysine. Enzyme N6-(dihydrolipoyl)lysine + NAD+ <=> Enzyme N6-(lipoyl)lysine + NADH + H+ (R07618, EC 1.8.1.4). Catalysed by dihydrolipoyl dehydrogenase: pdhD (BF638R_0023), lpd (BF638R_1634).
- Alternative to steps 4-5: 2-Oxoglutarate <=> Succinyl-CoA. 2 Reduced ferredoxin + Succinyl-CoA + CO2 + 2 H+ <=> 2 Oxidized ferredoxin + 2-Oxoglutarate + CoA (R01197, EC 1.2.7.11, 1.2.7.3). Catalysed by 2-oxoglutarate/2-oxoacid ferredoxin oxidoreductase subunit alpha: BF638R_1658, porA (BF638R_4321); 2-oxoglutarate/2-oxoacid ferredoxin oxidoreductase subunit beta: BF638R_1656, porB (BF638R_4322); 2-oxoglutarate ferredoxin oxidoreductase subunit delta: BF638R_1659; 2-oxoglutarate ferredoxin oxidoreductase subunit gamma: BF638R_1655.
(7) Succinyl-CoA <=> Succinate. ATP + Succinate + CoA <=> ADP + Orthophosphate + Succinyl-CoA (R00405, EC 6.2.1.5). Catalysed by succinyl-CoA synthetase alpha subunit: sucD (BF638R_2360); succinyl-CoA synthetase beta subunit: sucC (BF638R_2361).
(8) Succinate <=> Fumarate. Quinone + Succinate <=> Hydroquinone + Fumarate (R02164, EC 1.3.5.1). Catalysed by succinate dehydrogenase flavoprotein subunit: BF638R_4500; succinate dehydrogenase iron-sulfur subunit: BF638R_4501; succinate dehydrogenase cytochrome b subunit: BF638R_4499.
(9) Fumarate <=> (S)-Malate. (S)-Malate <=> Fumarate + H2O (R01082, EC 4.2.1.2). Catalysed by fumarate hydratase, class I: fumB (BF638R_0646).
(10) (S)-Malate <=> Oxaloacetate. (S)-Malate + NAD+ <=> Oxaloacetate + NADH + H+ (R00342, EC 1.1.1.37). Catalysed by malate dehydrogenase: mdh (BF638R_0537), mdh (BF638R_3828).

Further reactions:
- Pyruvate <=> Acetyl-CoA. 2 Reduced ferredoxin + Acetyl-CoA + CO2 + 2 H+ <=> 2 Oxidized ferredoxin + Pyruvate + CoA (R01196, EC 1.2.7.1, 1.2.7.11). Catalysed by 2-oxoglutarate/2-oxoacid ferredoxin oxidoreductase subunit alpha: BF638R_1658, porA; 2-oxoglutarate/2-oxoacid ferredoxin oxidoreductase subunit beta: BF638R_1656, porB; pyruvate-ferredoxin/flavodoxin oxidoreductase: nifJ (BF638R_3194).
- Oxaloacetate => Phosphoenolpyruvate. ATP + Oxaloacetate <=> ADP + Phosphoenolpyruvate + CO2 (R00341, EC 4.1.1.49). Catalysed by phosphoenolpyruvate carboxykinase (ATP): pckA (BF638R_4326).
- Pyruvate => Oxaloacetate. ATP + Pyruvate + HCO3- <=> ADP + Orthophosphate + Oxaloacetate (R00344, EC 6.4.1.1). Catalysed by pyruvate carboxylase subunit B: BF638R_2828, BF638R_1927.

Modules complete in this genome:
- Citrate cycle, first carbon oxidation, oxaloacetate => 2-oxoglutarate (M00010)
- Citrate cycle, second carbon oxidation, 2-oxoglutarate => oxaloacetate (M00011)
- Gluconeogenesis, oxaloacetate => fructose-6P (M00003)
- Citrate cycle (TCA cycle, Krebs cycle) (M00009)
- Pyruvate oxidation, pyruvate => acetyl-CoA (M00307)
